Organism: Eubacterium eligens ATCC 27750
Category: Metabolite Pathway / Metabolic
Propagated by homology from SMP0000925

Summary:
The biosynthesis of folic acid begins as a product of purine nucleotides de novo biosynthesis pathway. Purine nucleotides are involved in a reaction with water through a GTP cyclohydrolase 1 protein complex, resulting in a hydrogen ion, formic acid and 7,8-dihydroneopterin 3-triphosphate. The latter compound is dephosphorylated through a dihydroneopterin triphosphate pyrophosphohydrolase resulting in the release of a pyrophosphate, hydrogen ion and 7,8-dihydroneopterin 3-phosphate. The latter product reacts with water spontaneously resulting in the release of a phosphate and a 7,8 -dihydroneopterin. 7,8 -dihydroneopterin reacts with a dihydroneopterin aldolase, releasing a glycoaldehyde and 6-hydroxymethyl-7,9-dihydropterin. Continuing, 6-hydroxymethyl-7,9-dihydropterin is phosphorylated with a ATP-driven 6-hydroxymethyl-7,8-dihydropterin pyrophosphokinase resulting in a (2-amino-4-hydroxy-7,8-dihydropteridin-6-yl)methyl diphosphate. Chorismate is metabolized by reacting with L-glutamine through a 4-amino-4-deoxychorismate synthase resulting in L-glutamic acid and 4-amino-4-deoxychorismate. The latter product is then catalyzed via an aminodeoxychorismate lyase resulting in pyruvic acid, hydrogen ion and p-aminobenzoic acid. (2-amino-4-hydroxy-7,8-dihydropteridin-6-yl)methyl diphosphate and p-aminobenzoic acid react with the help of a dihydropteroate synthase resulting in pyrophosphate and 7,8-dihydropteroic acid. This compound then reacts with L-glutamic acid through an ATP driven bifunctional folylpolyglutamate synthease / dihydrofolate synthease resulting in a 7,8-dihydrofolate monoglutamate. 7,8-dihydrofolate monoglutamate is then reduced via a NADPH mediated dihydrofolate reductase resulting in a tetrahydrofate which will continue and become a metabolite of the folate pathway

Pathway: Folate Biosynthesis (SMP0435327)